KBase model GCF_001456215.1: Galactose metabolism
Organism: Staphylococcus aureus
6 reactions and 10 genes.
The model file names no subsystems; reactions are grouped by the subsystem or pathway that their identifiers have in BiGG, VMH, KEGG or MetaCyc, so a group may be only a fragment of its pathway.

reaction | equation | compartment | EC | gene rule | PMID
UDPglucose 4-epimerase | UDP-glucose ⇌ UDP-galactose | cytosol | 5.1.3.2 | NI36_RS00745 and NI36_RS00570 | -
Galactitol-1-phosphate:NAD oxidoreductase | NAD + Galactitol 1-phosphate ⇌ NADH + H+ + D-Tagatose 6-phosphate | cytosol | 1.1.1.-, 1.1.1.251 | NI36_RS01140 | -
ATP:D-tagatose-6-phosphate 1-phosphotransferase | ATP + D-Tagatose 6-phosphate ⇌ ADP + H+ + D-Tagatose 1,6-biphosphate | cytosol | 2.7.1.11, 2.7.1.144, 2.7.1.56 | (NI36_RS10795 and NI36_RS03505) or NI36_RS09060 | -
D-tagatose 1,6-bisphosphate D-glyceraldehyde-3-phosphate-lyase (glycerone-phosphate-forming) | D-Tagatose 1,6-biphosphate ⇌ Glycerone-phosphate + Glyceraldehyde3-phosphate | cytosol | 4.1.2.40 | NI36_RS10790 | -
D-Galactose 6-phosphate ketol-isomerase | 6-Phospho-D-galactose ⇌ D-Tagatose 6-phosphate | cytosol | 5.3.1.26 | NI36_RS10805 or NI36_RS10800 | -
Lactose 6-phosphate 6-phosphogalactohydrolase | H2O + Lactose-6-phosphate → beta-D-Glucose + 6-Phospho-D-galactose | cytosol | 3.2.1.85 | NI36_RS10775 | -

Genes: NI36_RS10795, NI36_RS03505, NI36_RS09060, NI36_RS00745, NI36_RS00570, NI36_RS10790, NI36_RS10805, NI36_RS10800, NI36_RS01140, NI36_RS10775